One subsystem of Path2Models BMID000000140936, a genome-scale metabolic model of Leptospira borgpetersenii serovar Hardjo-bovis (strain L550): 8 reactions and 4 genes.
The model assigns no subsystems; reactions are grouped by the KEGG pathway of their KEGG reaction, so a group may be only a fragment of its pathway. Arrows are two-way because the pipeline did not curate directions.

reaction | equation | compartment | EC | gene rule | PMID
Chloroacetic acid halidohydrolase | H(+) + glycolate + Cl(-) ⇌ chloroacetate + H2O | intracellular | 3.8.1.10, 3.8.1.2, 3.8.1.3, 3.8.1.9 | LBL_2056 | -
Chloroacetaldehyde:NAD+ oxidoreductase | 2 H(+) + NADH(2-) + chloroacetate ⇌ chloroacetaldehyde + H2O + NAD(+) | intracellular | 1.2.1.-, 1.2.1.3 | LBL_2614 | -
trans-3-Chloro-2-propene-1-ol:NAD+ oxidoreductase | H(+) + NADH(2-) + trans-3-Chloroallyl aldehyde ⇌ 3-chloroprop-2-en-1-ol + NAD(+) | intracellular | 1.1.1.1 | LBL_0749 | -
cis-3-chloro-2-propene-1-ol:NAD+ oxidoreductase | H(+) + NADH(2-) + cis-3-Chloroallyl aldehyde ⇌ cis-3-chloroprop-2-en-1-ol + NAD(+) | intracellular | 1.1.1.1 | LBL_0749 | -
toluene dioxygenase | 4 H(+) + 3 Cl(-) + glyoxylate + NAD(+) ⇌ H(+) + NADH(2-) + trichloroethene + H2O + dioxygen | intracellular | 1.14.12.11 | LBL_0668 | -
toluene dioxygenase | 5 H(+) + 2 formate + 3 Cl(-) + NAD(+) ⇌ H(+) + NADH(2-) + trichloroethene + 2 H2O + dioxygen | intracellular | 1.14.12.11 | LBL_0668 | -
R05237 | H2O + trans-3-Chloroallyl aldehyde ⇌ 2 H(+) + 3-chloroacrylate | intracellular | 1.2.1.3 | LBL_2614 | -
R05238 | H2O + cis-3-Chloroallyl aldehyde ⇌ 2 H(+) + cis-3-Chloroacrylic acid | intracellular | 1.2.1.3 | LBL_2614 | -

Genes: LBL_2056, LBL_0749, LBL_2614, LBL_0668

Subsystem: Chloroalkane and chloroalkene degradation